One subsystem of Lactobacillus taiwanensis strain 111z (Tjmoutinho/Lactobacillus), a genome-scale metabolic model of Lactobacillus taiwanensis: 9 reactions and 9 genes.
The model file names no subsystems; reactions are grouped by the subsystem or pathway that their identifiers have in BiGG, VMH, KEGG or MetaCyc, so a group may be only a fragment of its pathway.

1. Succinate-semialdehyde:NADP+ oxidoreductase, EC 1.2.1.16, 1.2.1.79
   H2O + NADP + 4-Oxobutanoate => NADPH + Succinate + 2 H+  (cytosol)
   Genes: 508451_._16_._peg_._1904

2. N-Acetyl-L-aspartate amidohydrolase, EC 3.5.1.15
   H2O + N-Acetyl-L-aspartate <=> Acetate + L-Aspartate  (cytosol)
   Genes: 508451_._16_._peg_._11

3. L-aspartate:L-glutamine amido-ligase (AMP-forming), EC 6.3.5.4
   H2O + ATP + L-Aspartate + L-Glutamine => PPi + AMP + L-Glutamate + 2 H+ + L-Asparagine  (cytosol)
   Genes: 508451_._16_._peg_._1749

4. L-Glutamate:ammonia ligase (ADP-forming), EC 6.3.1.2
   ATP + NH3 + L-Glutamate => ADP + Phosphate + L-Glutamine + H+  (cytosol)
   Genes: 508451_._16_._peg_._1340

5. L-Glutamine amidohydrolase, EC 3.5.1.2, 3.5.1.38, 6.3.5.4
   H2O + L-Glutamine => NH3 + L-Glutamate  (cytosol)
   Genes: 508451_._16_._peg_._1094

6. L-Aspartate:2-oxoglutarate aminotransferase, EC 2.6.1.1
   2-Oxoglutarate + L-Aspartate <=> L-Glutamate + Oxaloacetate  (cytosol)
   Genes: 508451_._16_._peg_._1616 or 508451_._16_._peg_._1617

7. L-Aspartate:ammonia ligase (AMP-forming), EC 6.3.1.1, 6.3.5.4
   ATP + NH3 + L-Aspartate => PPi + AMP + 2 H+ + L-Asparagine  (cytosol)
   Genes: 508451_._16_._peg_._1603

8. Succinate-semialdehyde:NAD+ oxidoreductase, EC 1.2.1.16, 1.2.1.24
   H2O + NAD + 4-Oxobutanoate => NADH + Succinate + 2 H+  (cytosol)
   Genes: 508451_._16_._peg_._1904

9. Carbon-dioxide:ammonia ligase (ADP-forming,carbamate-phosphorylating), EC 6.3.4.16, 6.3.4.16-
   H2O + 2 ATP + CO2 + NH3 <=> 2 ADP + Phosphate + 3 H+ + Carbamoylphosphate  (cytosol)
   Genes: 508451_._16_._peg_._926

Genes: 508451_._16_._peg_._1904, 508451_._16_._peg_._1749, 508451_._16_._peg_._11, 508451_._16_._peg_._1603, 508451_._16_._peg_._1340, 508451_._16_._peg_._926, 508451_._16_._peg_._1094, 508451_._16_._peg_._1616, 508451_._16_._peg_._1617

Subsystem: Alanine, aspartate and glutamate metabolism